HOT1A3_DRAM_genome_annotated_KO_2023_05_03_10_00_30_nogap_model_SEED_model (wosnat/HOT1A3-model): Aminoacyl-tRNA biosynthesis
Organism: an organism or community that the file does not name
18 reactions and 20 genes.
The model file names no subsystems; reactions are grouped by the subsystem or pathway that their identifiers have in BiGG, VMH, KEGG or MetaCyc, so a group may be only a fragment of its pathway.

1. L-Asparagine:tRNA(Asn) ligase (AMP-forming) (rxn06434_c0), EC 6.1.1.22
   ATP + L-Asparagine + tRNA(Asn) → PPi + AMP + H+ + Asn-tRNA(Asn)  (cytosol_0)
   Genes: ACZ81_RS06625

2. L-Valine:tRNAVal ligase (AMP-forming) (rxn06449_c0), EC 6.1.1.9
   ATP + L-Valine + tRNA(Val) → PPi + AMP + H+ + L-Valyl-tRNA(Val)  (cytosol_0)
   Genes: ACZ81_RS15615

3. L-Leucine:tRNA(Leu) ligase (AMP-forming) (rxn06441_c0), EC 6.1.1.4
   ATP + L-Leucine + tRNA(Leu) → PPi + AMP + H+ + L-Leucyl-tRNA  (cytosol_0)
   Genes: ACZ81_RS09340

4. L-Alanine:tRNA(Ala) ligase (AMP-forming) (rxn06300_c0), EC 6.1.1.7
   ATP + L-Alanine + tRNA(Ala) → PPi + AMP + H+ + L-Alanyl-tRNA  (cytosol_0)
   Genes: ACZ81_RS05390

5. L-Histidine:tRNA(His) ligase (AMP-forming) (rxn06439_c0), EC 6.1.1.21
   ATP + L-Histidine + tRNA(His) → PPi + AMP + H+ + L-Histidyl-tRNA(His)  (cytosol_0)
   Genes: ACZ81_RS13470

6. L-Threonine:tRNA(Thr) ligase (AMP-forming) (rxn06447_c0), EC 6.1.1.3
   ATP + L-Threonine + tRNA(Thr) → PPi + AMP + 2 H+ + L-Threonyl-tRNA(Thr)  (cytosol_0)
   Genes: ACZ81_RS07945

7. L-Tryptophan -tRNA(Trp) ligase (AMP-forming) (rxn06448_c0), EC 6.1.1.2
   ATP + L-Tryptophan + tRNA(Trp) → PPi + AMP + H+ + L-Tryptophanyl-tRNA(Trp)  (cytosol_0)
   Genes: ACZ81_RS01920

8. L-Isoleucine:tRNA(Ile) ligase (AMP-forming) (rxn06440_c0), EC 6.1.1.5
   ATP + L-Isoleucine + tRNA(Ile) → PPi + AMP + H+ + L-Isoleucyl-tRNA(Ile)  (cytosol_0)
   Genes: ACZ81_RS13255

9. L-Arginine:tRNA(Arg) ligase (AMP-forming) (rxn06432_c0), EC 6.1.1.19
   ATP + L-Arginine + tRNA(Arg) → PPi + AMP + H+ + L-Arginyl-tRNA  (cytosol_0)
   Genes: ACZ81_RS05705

10. L-Serine:tRNA(Ser) ligase (AMP-forming) (rxn06446_c0), EC 6.1.1.11
   ATP + L-Serine + tRNA(Ser) → PPi + AMP + 2 H+ + L-Seryl-tRNA(Ser)  (cytosol_0)
   Genes: ACZ81_RS10600

11. L-Glutamine:tRNA(Gln) ligase (AMP-forming) (rxn06437_c0), EC 6.1.1.18
   ATP + L-Glutamine + tRNA(Gln) → PPi + AMP + H+ + Gln-tRNA(Gln)  (cytosol_0)
   Genes: ACZ81_RS09885

12. L-Aspartate:tRNA(Asp) ligase (AMP-forming) (rxn06936_c0), EC 6.1.1.12, 6.1.1.23
   ATP + L-Aspartate + tRNA(Asp) → PPi + AMP + H+ + L-Aspartyl-tRNA(Asp)  (cytosol_0)
   Genes: ACZ81_RS06385

13. L-Proline:tRNA(Pro) ligase (AMP-forming) (rxn06445_c0), EC 6.1.1.15
   ATP + L-Proline + tRNA(Pro) → PPi + AMP + 2 H+ + L-Prolyl-tRNA(Pro)  (cytosol_0)
   Genes: ACZ81_RS13400

14. L-Tyrosine:tRNA(Tyr) ligase (AMP-forming) (rxn06280_c0), EC 6.1.1.1
   ATP + L-Tyrosine + tRNA(Tyr) → PPi + AMP + H+ + L-Tyrosyl-tRNA(Tyr)  (cytosol_0)
   Genes: ACZ81_RS15405

15. Glycine:tRNA(Gly) ligase (AMP-forming) (rxn06438_c0), EC 6.1.1.14
   ATP + Glycine + tRNA(Gly) → PPi + AMP + H+ + Glycyl-tRNA(Gly)  (cytosol_0)
   Genes: ACZ81_RS00030 or ACZ81_RS00035

16. L-Phenylalanine:tRNA(Ala) ligase (AMP-forming) (rxn06444_c0), EC 6.1.1.20
   ATP + L-Phenylalanine + tRNA(Phe) → PPi + AMP + H+ + L-Phenylalanyl-tRNA(Phe)  (cytosol_0)
   Genes: ACZ81_RS08105 or ACZ81_RS08100

17. L-Cysteine:tRNA(Cys) ligase (AMP-forming) (rxn06435_c0), EC 6.1.1.16
   ATP + L-Cysteine + tRNA(Cys) → PPi + AMP + H+ + L-Cysteinyl-tRNA(Cys)  (cytosol_0)
   Genes: ACZ81_RS12170

18. L-Methionine:tRNAMet ligase (AMP-forming) (rxn06443_c0), EC 6.1.1.10
   ATP + L-Methionine + tRNA(Met) → PPi + AMP + H+ + L-Methionyl-tRNA  (cytosol_0)
   Genes: ACZ81_RS12125